# Cardiolipin Biosynthesis CL(12:0/15:0/i-19:0/i-22:0) (SMP0190592)

Organism: Homo sapiens
Category: Metabolite Pathway / Metabolic

## Reactions among these elements
1. Dihydroxyacetone phosphate + NADH => Glycerol 3-phosphate + NAD; enzyme: Glycerol-3-phosphate dehydrogenase [NAD(+)], cytoplasmic (GPD1)
2. Lauroyl-CoA + Glycerol 3-phosphate => Coenzyme A + LysoPA(12:0/0:0); enzyme: Glycerol-3-phosphate acyltransferase (GPAM), glycerol-3-phosphate acyltransferase

## Proteins
Glycerol-3-phosphate dehydrogenase [NAD(+)], cytoplasmic (GPD1, P21695); 1-Acyl-sn-glycerol-3-phosphate acyltransferase epsilon (AGPAT5, Q9NUQ2); Phosphatidate cytidylyltransferase 2 (CDS2, O95674); CDP-diacylglycerol--glycerol-3-phosphate 3-phosphatidyltransferase, mitochondrial (PGS1, Q32NB8); Phosphatidylglycerophosphatase and protein-tyrosine phosphatase 1 (PTPMT1, Q8WUK0); Cardiolipin synthase (CRLS1, Q9UJA2); Glycerol-3-phosphate acyltransferase

## Genes in the diagram
GPAM

## Metabolites
CDP-DG(12:0/15:0); CDP-DG(i-19:0/i-22:0); Coenzyme A; Cytidine monophosphate; Cytidine triphosphate; Dihydroxyacetone phosphate; Glycerol 3-phosphate; Hydrogen Ion; Lauroyl-CoA; LysoPA(12:0/0:0); NAD; NADH; PA(12:0/15:0); Pentadecanoyl-CoA; PG(16:0/16:0); PGP(12:0/15:0); Phosphate; Pyrophosphate; Water

## Summary
Cardiolipin (CL) is an important component of the inner mitochondrial membrane where it constitutes about 20% of the total lipid composition. It is essential for the optimal function of numerous enzymes that are involved in mitochondrial energy metabolism (Wikipedia). Cardiolipin biosynthesis occurs mainly in the mitochondria, but there also exists an alternative synthesis route for CDP-diacylglycerol that takes place in the endoplasmic reticulum. This second route may supplement this pathway. All membrane-localized enzymes are coloured dark green in the image. First, dihydroxyacetone phosphate (or glycerone phosphate) from glycolysis is used by the cytosolic enzyme glycerol-3-phosphate dehydrogenase [NAD(+)] to synthesize sn-glycerol 3-phosphate. Second, the mitochondrial outer membrane enzyme glycerol-3-phosphate acyltransferase esterifies an acyl-group to the sn-1 position of sn-glycerol 3-phosphate to form 1-acyl-sn-glycerol 3-phosphate (lysophosphatidic acid or LPA). Third, the enzyme 1-acyl-sn-glycerol-3-phosphate acyltransferase converts LPA into phosphatidic acid (PA or 1,2-diacyl-sn-glycerol 3-phosphate) by esterifying an acyl-group to the sn-2 position of the glycerol backbone. PA is then transferred to the inner mitochondrial membrane to continue cardiolipin synthesis. Fourth, magnesium-dependent phosphatidate cytidylyltransferase catalyzes the conversion of PA into CDP-diacylglycerol. Fifth, CDP-diacylglycerol--glycerol-3-phosphate 3-phosphatidyltransferase synthesizes phosphatidylglycerophosphate (PGP). Sixth, phosphatidylglycerophosphatase and protein-tyrosine phosphatase dephosphorylates PGP to form phosphatidylglycerol (PG). Last, cardiolipin synthase catalyzes the synthesis of cardiolipin by transferring a phosphatidyl group from a second CDP-diacylglycerol to PG. It requires a divalent metal cation cofactor.

## References
PMID 16678169, PMID 21173190, PMID 22409430, PMID 18238778, PMID 24549054, PMID 7772607, PMID 14702039, PMID 17974005